UDP-alpha-D-galactose biosynthesis in an organism or community that the file does not name
Subsystem of filtered-Reactions.tbl (DriesClose/Validation-PaRMMoSaHN), a genome-scale metabolic model of an organism or community that the file does not name. It holds 3 reactions and 2 genes.

- UDP-glucose ⇌ UDP-galactose in the cytosol. UDPglucose 4-epimerase (EC 5.1.3.2), encoded by MAHDIM_11410.
- UDP-N-acetylglucosamine ⇌ UDP-N-acetyl-D-galactosamine in the cytosol. UDP-N-acetyl-D-glucosamine 4-epimerase (EC 5.1.3.2), encoded by MAHDIM_01670 or MAHDIM_11410.
- dTDPglucose ⇌ dTDP-galactose in the cytosol. dTDPglucose 4-epimerase (EC 5.1.3.2), encoded by MAHDIM_11410.